One subsystem of SRR9206447.asm1 (Gibbons-Lab/2021_microbiome_course_data), a genome-scale metabolic model of an organism or community that the file does not name: 14 reactions and 11 genes.
The model file names no subsystems; reactions are grouped by the subsystem or pathway that their identifiers have in BiGG, VMH, KEGG or MetaCyc, so a group may be only a fragment of its pathway.

- Agmatine + H2O → N-Carbamoylputrescine + Ammonium in the cytosol. Agmatine deaminase (EC 3.5.3.12), encoded by k141_24_141.
- N-Carbamoylputrescine + 2 H2O + H+ → Bicarbonate + Ammonium + Putrescine in the cytosol. N-carbamoylputrescine amidohydrolase, encoded by k141_24_142.
- Allantoin + H2O → Allantoate + H+ in the cytosol. Allantoinase (EC 3.5.2.5), encoded by k141_86_27.
- CO2 + 5,10-Methylenetetrahydrofolate + NADH + Ammonium → Glycine + NAD+ + 5,6,7,8-Tetrahydrofolate in the cytosol. Glycine cleavage system, cytosol (EC 1.4.4.2, 1.8.1.4, 2.1.2.10), encoded by k141_116_6.
- H+ + NADH + 2 Nitric oxide → H2O + Nitrous oxide + NAD+ in the cytosol. NADH:flavorubredoxin oxidoreductase (EC 1.7.1.14), encoded by k141_58_12 or (k141_108_31 and k141_58_12).
- H+ + Nitrous oxide + NADH → H2O + Nitrogen + NAD+ in the cytosol. Nitrous oxide reductase (nadh) (EC 1.7.99.6), encoded by k141_104_120.
- 5 H+ + 3 NADPH + Nitrite → 2 H2O + 3 NADP+ + Ammonium in the cytosol. Nitrite Reductase (NADPH) (EC 1.7.1.4), encoded by k141_85_7.
- 2 H+ [periplasm] + Nitrite [periplasm] + 3 Ubiquinol-8 [cytosol] → 2 H2O [periplasm] + Ammonium [periplasm] + 3 Ubiquinone-8 [cytosol]. Nitrite Reductase (Ubiquinole-8, periplasm), encoded by k141_28_93.
- 2 H+ [periplasm] + 3 Menaquinol 8 [cytosol] + Nitrite [periplasm] → 2 H2O [periplasm] + 3 Menaquinone 8 [cytosol] + Ammonium [periplasm]. Nitrite Reductase (Menaquinole-8, periplasm), encoded by k141_28_93.
- 4 H+ + 3 NADH + Nitrite → H2O + 3 NAD+ + Ammonium hydroxide in the cytosol. Nitrite reductase (NADH), encoded by k141_85_7.
- 4 H+ + 3 NADPH + Nitrite → H2O + 3 NADP+ + Ammonium hydroxide in the cytosol. Nitrite reductase (NADPH) (EC 1.7.1.4), encoded by k141_85_7.
- H2O + 2 H+ + (-)-Ureidoglycolate → CO2 + Glyoxylate + 2 Ammonium in the cytosol. Ureidoglycolate hydrolase (EC 3.5.1.116, 3.5.3.19), no gene assigned.
- L-Glutamate + H2O + NAD+ ⇌ 2-Oxoglutarate + 2 H+ + NADH + Ammonia in the cytosol. Glutamate dehydrogenase (NAD) (EC 1.4.1.2, 1.4.1.3, 1.4.1.4), encoded by k141_123_10.
- 2-Oxoglutarate + 2 Reduced ferredoxin + L-Glutamine + 2 H+ → 2 Oxidized ferredoxin + 2 L-Glutamate in the cytosol. L-glutamate ferredoxin oxidoreductase (EC 1.4.7.1), encoded by k141_44_18.

Subsystem: Nitrogen metabolism